One subsystem of EMBL GEMs Corynebacterium glucuronolyticum DSM 44120, a genome-scale metabolic model of Corynebacterium glucuronolyticum DSM 44120: 7 reactions and 4 genes.
The model file names no subsystems; reactions are grouped by the subsystem or pathway that their identifiers have in BiGG, VMH, KEGG or MetaCyc, so a group may be only a fragment of its pathway.

1. Aldehyde dehydrogenase  formaldehyde  NAD, EC 1.2.1.46
   Formaldehyde + H2O + NAD+ => Formate + 2 H+ + NADH  (cytosol)
   Genes: CGLUCO_RS01715 [WP_005394701_1]

2. FORMCOAL
   ATP + CoA + Formate => AMP + Formyl-CoA + Diphosphate  (cytosol)

3. Formyl coa hydrolase, EC 3.1.2.10
   Formyl-CoA + H2O => CoA + Formate + H+  (cytosol)
   Genes: CGLUCO_RS07075 [WP_005389875_1]

4. BMNMSHS
   Mycothiol (reduced) + Bimane => 2 H+ + Bimane conjugated mycothiol (mtb)  (cytosol)

5. Cys-1D-myo-inositol 2-deoxy-D-glucopyranoside synthase
   ATP + L-Cysteine + 1D-myo-inositol 2-deoxy-D-glucopyranoside => AMP + 2 H+ + Diphosphate + Cys-1D-myo-inositol 2-deoxy-D-glucopyranoside  (cytosol)
   Genes: WP_084036334.1

6. MYCTR
   NADP+ + 2 Mycothiol (reduced) <=> H+ + NADPH + Mycothiol (oxidized - dimer)  (cytosol)
   Genes: mtr [WP_005395658_1]

7. MYCTR2
   Oxidized glutathione + 2 Mycothiol (reduced) <=> 2 Reduced glutathione + Mycothiol (oxidized - dimer)  (cytosol)
   Genes: mtr [WP_005395658_1]

Genes: CGLUCO_RS01715, WP_084036334.1, CGLUCO_RS07075, mtr

Subsystem: Redox Metabolism